L_lactis_310 (DriesClose/Validation-PaRMMoSaHN): purine deoxyribonucleosides degradation I
Organism: an organism or community that the file does not name
13 reactions and 3 genes.

1. Adenosine aminohydrolase, EC 3.5.4.4
   H2O + H+ + Adenosine => NH3 + Inosine  (cytosol)
   Genes: MAHDIM_02080
   KEGG R01560; MetaNetX MNXR95432

2. inosine:phosphate alpha-D-ribosyltransferase, EC 2.4.2.1
   Phosphate + Inosine <=> Ribose 1-phosphate + HYXN  (cytosol)
   Genes: MAHDIM_05750
   KEGG R01863; MetaNetX MNXR103347

3. Deoxyinosine:orthophosphate ribosyltransferase, EC 2.4.2.2, 2.4.2.4
   Phosphate + Deoxyinosine <=> HYXN + deoxyribose-1-phosphate  (cytosol)
   Genes: MAHDIM_05750 or MAHDIM_07850
   KEGG R02748; MetaNetX MNXR103348

4. Deoxyguanosine:orthophosphate ribosyltransferase, EC 2.4.2.2, 2.4.2.4
   Phosphate + Deoxyguanosine <=> Guanine + deoxyribose-1-phosphate  (cytosol)
   Genes: MAHDIM_05750 or MAHDIM_07850
   KEGG R01969; MetaNetX MNXR103346

5. guanosine:phosphate alpha-D-ribosyltransferase, EC 2.4.2.1
   Phosphate + Guanosine <=> Ribose 1-phosphate + Guanine  (cytosol)
   Genes: MAHDIM_05750
   KEGG R02147; MetaNetX MNXR103345

6. Adenosine:phosphate alpha-D-ribosyltransferase, EC 2.4.2.1
   Phosphate + Adenosine <=> Adenine + Ribose 1-phosphate  (cytosol)
   Genes: MAHDIM_05750
   KEGG R01561; MetaNetX MNXR103343

7. Deoxyadenosine:orthophosphate ribosyltransferase, EC 2.4.2.1
   Phosphate + Deoxyadenosine <=> Adenine + deoxyribose-1-phosphate  (cytosol)
   Genes: MAHDIM_05750
   KEGG R02557; MetaNetX MNXR103344

8. deoxyuridine:orthophosphate 2-deoxy-D-ribosyltransferase, EC 2.4.2.2, 2.4.2.4
   Phosphate + Deoxyuridine <=> Uracil + deoxyribose-1-phosphate  (cytosol)
   Genes: MAHDIM_05750 or MAHDIM_07850
   KEGG R02484; MetaNetX MNXR97818

9. purine-nucleoside:phosphate ribosyltransferase, EC 2.4.2.1
   Phosphate + Nebularine <=> Ribose 1-phosphate + Purine  (cytosol)
   Genes: MAHDIM_05750
   KEGG R08368; MetaNetX MNXR103350

10. N-Ribosylnicotinamide:orthophosphate ribosyltransferase, EC 2.4.2.1
   Phosphate + N-Ribosylnicotinamide => H+ + Ribose 1-phosphate + Nicotinamide  (cytosol)
   Genes: MAHDIM_05750
   KEGG R02294; MetaNetX MNXR103048

11. Nicotinate D-ribonucleoside:orthophosphate ribosyltransferase, EC 2.4.2.1
   Phosphate + Nicotinate D-ribonucleoside => H+ + Ribose 1-phosphate + Niacin  (cytosol)
   Genes: MAHDIM_05750
   KEGG R02295; MetaNetX MNXR102011

12. Xanthosine:orthophosphate ribosyltransferase, EC 2.4.2.1
   Phosphate + Xanthosine => Ribose 1-phosphate + XAN  (cytosol)
   Genes: MAHDIM_05750
   KEGG R02297; MetaNetX MNXR103349

13. Deoxyadenosine aminohydrolase, EC 3.5.4.4
   H2O + H+ + Deoxyadenosine => NH3 + Deoxyinosine  (cytosol)
   Genes: MAHDIM_02080
   KEGG R02556; MetaNetX MNXR97076

Genes: MAHDIM_02080, MAHDIM_05750, MAHDIM_07850